Selenocompound metabolism - Bradyrhizobium brasilense 5G1B
KEGG pathway baut00450
Organism: Bradyrhizobium brasilense 5G1B (Prokaryotes > Bacteria > Alphaproteobacteria > Bradyrhizobium)
The steps and any description are KEGG's general ones. This genome's genes are matched to them by orthology.
Class: Metabolism > Metabolism of other amino acids

Reactions
- L-Selenocysteine => L-Alanine + Hydrogen selenide. L-Selenocysteine + Reduced acceptor <=> Hydrogen selenide + L-Alanine + Acceptor (R03599, EC 4.4.1.16). Catalysed by cysteine desulfurase / selenocysteine lyase: QA635_23395, QA635_34750.
- Selenate => Adenylyl selenate. ATP + Selenate <=> Diphosphate + Adenylyl selenate (R04929, EC 2.7.7.4). Catalysed by bifunctional enzyme CysN/CysC: cysN (QA635_31830), cysC (QA635_37925); sulfate adenylyltransferase subunit 2: cysD (QA635_31835), cysD (QA635_37920).
- L-Selenocystathionine => Selenohomocysteine. L-Selenocystathionine + H2O <=> Selenohomocysteine + Ammonia + Pyruvate (R04941, EC 4.4.1.13). Catalysed by cysteine-S-conjugate beta-lyase: metC (QA635_21690).
- Selenohomocysteine => L-Selenomethionine. Selenohomocysteine + 5-Methyltetrahydropteroyltri-L-glutamate <=> L-Selenomethionine + Tetrahydropteroyltri-L-glutamate (R09365, EC 2.1.1.13, 2.1.1.14). Catalysed by 5-methyltetrahydrofolate--homocysteine methyltransferase: metH (QA635_38335); 5-methyltetrahydropteroyltriglutamate--homocysteine methyltransferase: QA635_17410, metE (QA635_31940).
- L-Selenomethionine => Methaneselenol. L-Selenomethionine + H2O <=> Methaneselenol + Ammonia + 2-Oxobutanoate (R04770, EC 4.4.1.11). Catalysed by methionine-gamma-lyase: QA635_23800.
- L-Selenomethionine => Selenomethionyl-tRNA(Met). ATP + L-Selenomethionine + tRNA(Met) <=> AMP + Diphosphate + Selenomethionyl-tRNA(Met) (R04773, EC 6.1.1.10). Catalysed by methionyl-tRNA synthetase: metG (QA635_05445), metG (QA635_22060), QA635_32110.
- Selenite => Hydrogen selenide. Hydrogen selenide + 3 NADP+ + 3 H2O <=> Selenite + 3 NADPH + 5 H+ (R03596, EC 1.8.1.9). Catalysed by thioredoxin reductase (NADPH): QA635_05130, QA635_07985, QA635_16020, trxB (QA635_35705).
- Methylselenic acid => Methaneselenol. 2 NADPH + 2 H+ + Methylselenic acid <=> 2 NADP+ + 2 H2O + Methaneselenol (R09372, EC 1.8.1.9). Catalysed by thioredoxin reductase (NADPH): QA635_05130, QA635_07985, QA635_16020, trxB.
